One subsystem of Rhodobacter_sphaeroides_metabolic_model_iRsp1095 (DanniD3/REI601M_lokaverkefni), a genome-scale metabolic model of Cereibacter sphaeroides: 28 reactions and 11 genes.

1. thiolase
   2 Acetyl-CoA <=> CoA + Acetoacetyl-CoA  (cytosol)
   Genes: RSP_1354 or RSP_3184 or RSP_0745 or RSP_2197

2. thiolase
   Acetyl-CoA + Butanoyl-CoA <=> CoA + 3-Oxohexanoyl-CoA  (cytosol)
   Genes: RSP_1354 or RSP_3184 or RSP_0745 or RSP_2197 or RSP_3536

3. 3-hydroxyacyl-CoA dehydrogenase / short chain enoyl-CoA hydratase
   (S)-Hydroxyhexanoyl-CoA + NAD <=> 3-Oxohexanoyl-CoA + NADH + H  (cytosol)
   Genes: RSP_3535 or RSP_2196

4. thiolase
   Hexanoyl-CoA + Acetyl-CoA <=> CoA + 3-Oxooctanoyl-CoA  (cytosol)
   Genes: RSP_3536

5. 3-hydroxyacyl-CoA dehydrogenase / short chain enoyl-CoA hydratase
   (S)-Hydroxyoctanoyl-CoA + NAD <=> 3-Oxooctanoyl-CoA + NADH + H  (cytosol)
   Genes: RSP_3535 or RSP_2196

6. thiolase
   Octanoyl-CoA + Acetyl-CoA <=> CoA + 3-Oxodecanoyl-CoA  (cytosol)
   Genes: RSP_3536

7. 3-hydroxyacyl-CoA dehydrogenase / short chain enoyl-CoA hydratase
   (S)-Hydroxydecanoyl-CoA + NAD <=> 3-Oxodecanoyl-CoA + NADH + H  (cytosol)
   Genes: RSP_3535 or RSP_2196

8. thiolase
   Decanoyl-CoA + Acetyl-CoA <=> CoA + 3-Oxododecanoyl-CoA  (cytosol)
   Genes: RSP_3536

9. 3-hydroxyacyl-CoA dehydrogenase / short chain enoyl-CoA hydratase
   (S)-3-Hydroxydodecanoyl-CoA + NAD <=> 3-Oxododecanoyl-CoA + NADH + H  (cytosol)
   Genes: RSP_3535 or RSP_2196

10. thiolase
   Lauroyl-CoA + Acetyl-CoA <=> CoA + 3-Oxotetradecanoyl-CoA  (cytosol)
   Genes: RSP_3536

11. 3-hydroxyacyl-CoA dehydrogenase / short chain enoyl-CoA hydratase
   (S)-3-Hydroxytetradecanoyl-CoA + NAD <=> 3-Oxotetradecanoyl-CoA + NADH + H  (cytosol)
   Genes: RSP_3535 or RSP_2196

12. thiolase
   Tetradecanoyl-CoA + Acetyl-CoA <=> CoA + 3-Oxopalmitoyl-CoA  (cytosol)
   Genes: RSP_3536

13. 3-hydroxyacyl-CoA dehydrogenase / short chain enoyl-CoA hydratase
   (S)-3-Hydroxyhexadecanoyl-CoA + NAD <=> 3-Oxopalmitoyl-CoA + NADH + H  (cytosol)
   Genes: RSP_3535 or RSP_2196

14. thiolase
   Propanoyl-CoA + Acetyl-CoA <=> CoA + 2-Methylacetoacetyl-CoA  (cytosol)
   Genes: RSP_3536

15. thiolase
   5-Methylhex-4-enoyl-CoA + Acetyl-CoA <=> CoA + 7-Methyl-3-oxo-6-octenoyl-CoA  (cytosol)
   Genes: RSP_3536

16. enoyl-CoA hydratase
   (S)-3-Hydroxyhexadecanoyl-CoA <=> trans-Hexadec-2-enoyl-CoA + H2O  (cytosol)
   Genes: RSP_0155 or RSP_3833 or RSP_0913 or RSP_1340 or RSP_2196

17. enoyl-CoA hydratase
   (S)-3-Hydroxytetradecanoyl-CoA <=> trans-Tetradec-2-enoyl-CoA + H2O  (cytosol)
   Genes: RSP_0155 or RSP_3833 or RSP_0913 or RSP_1340 or RSP_2196

18. enoyl-CoA hydratase
   (S)-3-Hydroxydodecanoyl-CoA <=> 2-trans-Dodecenoyl-CoA + H2O  (cytosol)
   Genes: RSP_0155 or RSP_3833 or RSP_0913 or RSP_1340 or RSP_2196

19. enoyl-CoA hydratase
   (S)-Hydroxydecanoyl-CoA <=> trans-Dec-2-enoyl-CoA + H2O  (cytosol)
   Genes: RSP_0155 or RSP_3833 or RSP_0913 or RSP_1340 or RSP_2196

20. enoyl-CoA hydratase
   (S)-Hydroxyoctanoyl-CoA <=> trans-Oct-2-enoyl-CoA + H2O  (cytosol)
   Genes: RSP_0155 or RSP_3833 or RSP_0913 or RSP_1340 or RSP_2196

21. enoyl-CoA hydratase
   (S)-Hydroxyhexanoyl-CoA <=> trans-Hex-2-enoyl-CoA + H2O  (cytosol)
   Genes: RSP_0155 or RSP_3833 or RSP_0913 or RSP_1340 or RSP_2196

22. enoyl-CoA hydratase
   (S)-3-Hydroxybutanoyl-CoA => Crotonoyl-CoA + H2O  (cytosol)
   Genes: RSP_0155 or RSP_3833 or RSP_0913 or RSP_1340 or RSP_2196

23. enoyl-CoA hydratase
   3-Hydroxyisovaleryl-CoA <=> 3-Methylcrotonyl-CoA + H2O  (cytosol)
   Genes: RSP_0155 or RSP_3833 or RSP_0913 or RSP_1340 or RSP_2196

24. thiolase
   3-Methylcrotonyl-CoA + Acetyl-CoA <=> CoA + 5-Methyl-3-oxo-4-hexenoyl-CoA  (cytosol)
   Genes: RSP_3536

25. enoyl-CoA hydratase
   (S)-3-Hydroxyisobutyryl-CoA <=> 2-Methylprop-2-enoyl-CoA + H2O  (cytosol)
   Genes: RSP_0155 or RSP_3833 or RSP_0913 or RSP_1340 or RSP_2196

26. enoyl-CoA hydratase
   (2S,3S)-3-Hydroxy-2-methylbutanoyl-CoA <=> 2-Methylbut-2-enoyl-CoA + H2O + H  (cytosol)
   Genes: RSP_0155 or RSP_3833 or RSP_0913 or RSP_1340 or RSP_2196

27. enoyl-CoA hydratase
   3-Hydroxy-5-methylhex-4-enoyl-CoA <=> (2E)-5-Methylhexa-2,4-dienoyl-CoA + H2O  (cytosol)
   Genes: RSP_0155 or RSP_3833 or RSP_0913 or RSP_1340 or RSP_2196

28. enoyl-CoA hydratase
   3-Hydroxypropionyl-CoA <=> Propenoyl-CoA + H2O  (cytosol)
   Genes: RSP_0155 or RSP_3833 or RSP_0913 or RSP_1340 or RSP_2196

Genes: RSP_1354, RSP_3184, RSP_0745, RSP_2197, RSP_3536, RSP_0155, RSP_3833, RSP_0913, RSP_1340, RSP_2196, RSP_3535

Subsystem: Fatty acid metabolism